pyruvate fermentation to butanol I in an organism or community that the file does not name
Subsystem of Pelethenecus_faecipullorum_corn_gapFilled_adapted (ParkinsonLab/Chicken_microbiome), a genome-scale metabolic model of an organism or community that the file does not name. It holds 7 reactions and 5 genes.

reaction | equation | compartment | EC | gene rule | PMID
rxn00536_c0: Ethanol:NADP+ oxidoreductase | NADP + Ethanol <=> H+ + Acetaldehyde + NADPH | cytosol | 1.1.1.2 | k141_122_32414_33457 or k141_123_122329_121256 | -
rxn00765_c0: Glycerol:NADP+ oxidoreductase | NADP + Glycerol <=> H+ + NADPH + D-Glyceraldehyde | cytosol | 1.1.1.2 | k141_121_14547_15329 or k141_122_32414_33457 or k141_123_122329_121256 | -
rxn00869_c0: butanal:NAD+ oxidoreductase (CoA-acylating) | NAD + CoA + Butanal <=> H+ + NADH + Butyryl-CoA | cytosol | 1.2.1.57 | k141_123_20084_17490 | -
rxn00870_c0: butanal:NADP+ oxidoreductase (CoA-acylating) | NADP + CoA + Butanal <=> H+ + NADPH + Butyryl-CoA | cytosol | 1.2.1.57 | k141_123_20084_17490 | -
rxn01939_c0: indole-3-ethanol:NADP+ oxidoreductase | NADP + Tryptophol <=> H+ + NADPH + Indoleacetaldehyde | cytosol | 1.1.1.2 | k141_122_32414_33457 or k141_123_122329_121256 | -
rxn03546_c0: 6-Hydroxyhexanoate:NADP+ oxidoreductase | NADP + 6-Hydroxyhexanoate <=> H+ + NADPH + 6-Oxohexanoate | cytosol | 1.1.1.2 | k141_122_32414_33457 or k141_123_122329_121256 | -
rxn05938_c0: pyruvate ferredoxin oxidoreductase | H+ + CO2 + Acetyl-CoA + 2 Reducedferredoxin <=> Pyruvate + CoA + 2 Oxidizedferredoxin | cytosol | 1.2.7.1 | k141_67_8900_12442 | -

Genes: k141_122_32414_33457, k141_123_122329_121256, k141_121_14547_15329, k141_123_20084_17490, k141_67_8900_12442